Pathway: Metabolic pathways - Rosistilla carotiformis (part 2 of 7)
KEGG pathway rcf01100
Organism: Rosistilla carotiformis (Prokaryotes > Bacteria > Planctomycetota > Rosistilla)
Projected from a reference pathway through KEGG orthologs, so not all of it need apply to this organism.
Only part of this genome's gene assignments is listed here.

Heme biosynthesis, bacteria, glutamyl-tRNA => coproporphyrin III => heme (module M00926, complete in this genome)
(8) Coproporphyrin III <=> Fe-coproporphyrin III. Fe-coproporphyrin III + 2 H+ <=> Coproporphyrin III + Fe2+ (R11329, EC 4.99.1.9). Catalysed by protoporphyrin/coproporphyrin ferrochelatase: hemH (Poly24_11940).
(9) Fe-coproporphyrin III <=> Heme. Fe-coproporphyrin III + 2 Hydrogen peroxide <=> Heme + 2 CO2 + 4 H2O (R11522, EC 1.3.98.5). Catalysed by hydrogen peroxide-dependent heme synthase: Poly24_21440.

Lysine biosynthesis, DAP aminotransferase pathway, aspartate => lysine (module M00527, complete in this genome)
(1) L-Aspartate <=> 4-Phospho-L-aspartate. ATP + L-Aspartate <=> ADP + 4-Phospho-L-aspartate (R00480, EC 2.7.2.4). Catalysed by aspartate kinase: lysC (Poly24_33340).
(2) 4-Phospho-L-aspartate <=> L-Aspartate 4-semialdehyde. L-Aspartate 4-semialdehyde + Orthophosphate + NADP+ <=> 4-Phospho-L-aspartate + NADPH + H+ (R02291, EC 1.2.1.11). Catalysed by aspartate-semialdehyde dehydrogenase: asd (Poly24_05740).
(3) L-Aspartate 4-semialdehyde <=> (2S,4S)-4-Hydroxy-2,3,4,5-tetrahydrodipicolinate. L-Aspartate 4-semialdehyde + Pyruvate <=> (2S,4S)-4-Hydroxy-2,3,4,5-tetrahydrodipicolinate + H2O (R10147, EC 4.3.3.7). Catalysed by 4-hydroxy-tetrahydrodipicolinate synthase: dapA_1 (Poly24_17090), yagE_1 (Poly24_29410), araD (Poly24_32820), dapA_3 (Poly24_40160), yagE_2 (Poly24_42040), dapA_4 (Poly24_45350), yagE_4 (Poly24_52040).
(4) (2S,4S)-4-Hydroxy-2,3,4,5-tetrahydrodipicolinate <=> 2,3,4,5-Tetrahydrodipicolinate. 2,3,4,5-Tetrahydrodipicolinate + NAD+ + H2O <=> (2S,4S)-4-Hydroxy-2,3,4,5-tetrahydrodipicolinate + NADH + H+ (R04198, EC 1.17.1.8). Catalysed by 4-hydroxy-tetrahydrodipicolinate reductase: dapB (Poly24_08310). Alternatively: 2,3,4,5-Tetrahydrodipicolinate + NADP+ + H2O <=> (2S,4S)-4-Hydroxy-2,3,4,5-tetrahydrodipicolinate + NADPH + H+ (R04199, EC 1.17.1.8). Catalysed by 4-hydroxy-tetrahydrodipicolinate reductase: dapB.
(5) 2,3,4,5-Tetrahydrodipicolinate <=> LL-2,6-Diaminoheptanedioate. LL-2,6-Diaminoheptanedioate + 2-Oxoglutarate <=> 2,3,4,5-Tetrahydrodipicolinate + L-Glutamate + H2O (R07613, EC 2.6.1.83). Catalysed by LL-diaminopimelate aminotransferase: dapL (Poly24_44760).
(6) LL-2,6-Diaminoheptanedioate <=> meso-2,6-Diaminoheptanedioate (R02735, EC 5.1.1.7). Catalysed by diaminopimelate epimerase: dapF (Poly24_35140).
(7) meso-2,6-Diaminoheptanedioate <=> L-Lysine. meso-2,6-Diaminoheptanedioate <=> L-Lysine + CO2 (R00451, EC 4.1.1.20). Catalysed by diaminopimelate decarboxylase: lysA_1 (Poly24_00040), lysA_2 (Poly24_23640).

PreQ1 biosynthesis, GTP => 7-Aminomethyl-7-deazaguanine (module M00988, complete in this genome)
(1) GTP <=> Formamidopyrimidine nucleoside triphosphate. GTP + H2O <=> Formamidopyrimidine nucleoside triphosphate (R00428, EC 3.5.4.16). Catalysed by GTP cyclohydrolase IA: folE (Poly24_00050).
(2) Formamidopyrimidine nucleoside triphosphate <=> 2,5-Diaminopyrimidine nucleoside triphosphate. Formamidopyrimidine nucleoside triphosphate + H2O <=> 2,5-Diaminopyrimidine nucleoside triphosphate + Formate (R05046, EC 3.5.4.16). Catalysed by GTP cyclohydrolase IA: folE.
(3) 2,5-Diaminopyrimidine nucleoside triphosphate <=> 2,5-Diamino-6-(5'-triphosphoryl-3',4'-trihydroxy-2'-oxopentyl)-amino-4-oxopyrimidine (R05048, EC 3.5.4.16). Catalysed by GTP cyclohydrolase IA: folE.
(4) 2,5-Diamino-6-(5'-triphosphoryl-3',4'-trihydroxy-2'-oxopentyl)-amino-4-oxopyrimidine <=> 7,8-Dihydroneopterin 3'-triphosphate. 7,8-Dihydroneopterin 3'-triphosphate + H2O <=> 2,5-Diamino-6-(5'-triphosphoryl-3',4'-trihydroxy-2'-oxopentyl)-amino-4-oxopyrimidine (R04639, EC 3.5.4.16). Catalysed by GTP cyclohydrolase IA: folE.
(5) 7,8-Dihydroneopterin 3'-triphosphate <=> 6-Carboxy-5,6,7,8-tetrahydropterin. 7,8-Dihydroneopterin 3'-triphosphate + H2O <=> 6-Carboxy-5,6,7,8-tetrahydropterin + Acetaldehyde + Triphosphate (R09959, EC 4.1.2.50). Catalysed by 6-pyruvoyltetrahydropterin/6-carboxytetrahydropterin synthase: Poly24_00060, queD_1 (Poly24_11670), queD_2 (Poly24_13230).
(6) 6-Carboxy-5,6,7,8-tetrahydropterin <=> 7-Carboxy-7-carbaguanine. 6-Carboxy-5,6,7,8-tetrahydropterin <=> 7-Carboxy-7-carbaguanine + Ammonia (R10002, EC 4.3.99.3). Catalysed by 7-carboxy-7-deazaguanine synthase: queE (Poly24_26870).
(7) 7-Carboxy-7-carbaguanine <=> 7-Cyano-7-carbaguanine. 2 ATP + Ammonia + 7-Carboxy-7-carbaguanine <=> 2 AMP + 2 Diphosphate + 7-Cyano-7-carbaguanine (R09978, EC 6.3.4.20). Catalysed by 7-cyano-7-deazaguanine synthase: queC (Poly24_07450).
(8) 7-Cyano-7-carbaguanine <=> 7-Aminomethyl-7-carbaguanine. 7-Aminomethyl-7-carbaguanine + 2 NADP+ <=> 7-Cyano-7-carbaguanine + 2 NADPH + 2 H+ (R07605, EC 1.7.1.13). Catalysed by 7-cyano-7-deazaguanine reductase: queF (Poly24_26880).

Methylcitrate cycle (module M00982, complete in this genome)
(1) Oxaloacetate + Propanoyl-CoA <=> 2-Methylcitrate. 2-Methylcitrate + CoA <=> Propanoyl-CoA + Oxaloacetate + H2O (R00931, EC 2.3.3.5). Catalysed by 2-methylcitrate synthase: prpC.
(2) 2-Methylcitrate <=> 2-Methyl-trans-aconitate. Reaction R11263.
(3) 2-Methyl-trans-aconitate <=> (Z)-But-2-ene-1,2,3-tricarboxylate. Reaction R11264.
Alternative to steps 2-3: 2-Methylcitrate <=> (Z)-But-2-ene-1,2,3-tricarboxylate. 2-Methylcitrate <=> (Z)-But-2-ene-1,2,3-tricarboxylate + H2O (R04424, EC 4.2.1.79). Catalysed by 2-methylcitrate dehydratase: prpD (Poly24_37090).
(4) (Z)-But-2-ene-1,2,3-tricarboxylate <=> (2S,3R)-3-Hydroxybutane-1,2,3-tricarboxylate. (2S,3R)-3-Hydroxybutane-1,2,3-tricarboxylate <=> (Z)-But-2-ene-1,2,3-tricarboxylate + H2O (R04425, EC 4.2.1.99). Catalysed by aconitate hydratase A / 2-methylisocitrate dehydratase: acn.
(5) (2S,3R)-3-Hydroxybutane-1,2,3-tricarboxylate <=> Succinate. (2S,3R)-3-Hydroxybutane-1,2,3-tricarboxylate <=> Pyruvate + Succinate (R00409, EC 4.1.3.30). Catalysed by methylisocitrate lyase: prpB (Poly24_37120).
(6) Succinate <=> Fumarate. Reaction R02164 (frdA, frdB, sdhC), as in step 8 of module M00009.
(7) Fumarate <=> (S)-Malate. Reaction R01082 (fumC), as in step 9 of module M00009.
(8) (S)-Malate <=> Oxaloacetate. Reaction R00342 (mdh), as in step 10 of module M00009.

Tryptophan biosynthesis, chorismate => tryptophan (module M00023, complete in this genome)
(1) Chorismate <=> Anthranilate. Chorismate + Ammonia <=> Anthranilate + Pyruvate + H2O (R00985, EC 4.1.3.27). Catalysed by anthranilate synthase component I: trpE (Poly24_49830); anthranilate synthase component II: pabA_1 (Poly24_15920), pabA_2 (Poly24_32740). Alternatively: Chorismate + L-Glutamine <=> Anthranilate + Pyruvate + L-Glutamate (R00986, EC 4.1.3.27). Catalysed by anthranilate synthase component I: trpE; anthranilate synthase component II: pabA_1, pabA_2.
(2) Anthranilate <=> N-(5-Phospho-D-ribosyl)anthranilate. N-(5-Phospho-D-ribosyl)anthranilate + Diphosphate <=> Anthranilate + 5-Phospho-alpha-D-ribose 1-diphosphate (R01073, EC 2.4.2.18). Catalysed by anthranilate phosphoribosyltransferase: trpD (Poly24_02400).
(3) N-(5-Phospho-D-ribosyl)anthranilate <=> 1-(2-Carboxyphenylamino)-1-deoxy-D-ribulose 5-phosphate (R03509, EC 5.3.1.24). Catalysed by phosphoribosylanthranilate isomerase: trpF (Poly24_21020).
(4) 1-(2-Carboxyphenylamino)-1-deoxy-D-ribulose 5-phosphate <=> Indoleglycerol phosphate. 1-(2-Carboxyphenylamino)-1-deoxy-D-ribulose 5-phosphate <=> Indoleglycerol phosphate + CO2 + H2O (R03508, EC 4.1.1.48). Catalysed by indole-3-glycerol phosphate synthase: trpC (Poly24_29100).
(5) Indoleglycerol phosphate <=> L-Tryptophan. L-Serine + Indoleglycerol phosphate <=> L-Tryptophan + D-Glyceraldehyde 3-phosphate + H2O (R02722, EC 4.2.1.20). Catalysed by tryptophan synthase alpha chain: trpA (Poly24_15870); tryptophan synthase beta chain: trpB (Poly24_15880).

Ornithine biosynthesis, glutamate => ornithine (module M00028, complete in this genome)
(1) L-Glutamate <=> N-Acetyl-L-glutamate. Acetyl-CoA + L-Glutamate <=> CoA + N-Acetyl-L-glutamate (R00259, EC 2.3.1.1). Catalysed by amino-acid N-acetyltransferase: argA (Poly24_54130); glutamate N-acetyltransferase / amino-acid N-acetyltransferase: argJ (Poly24_43690).
(2) N-Acetyl-L-glutamate <=> N-Acetyl-L-glutamate 5-phosphate. ATP + N-Acetyl-L-glutamate <=> ADP + N-Acetyl-L-glutamate 5-phosphate (R02649, EC 2.7.2.8). Catalysed by acetylglutamate kinase: argB (Poly24_23870).
(3) N-Acetyl-L-glutamate 5-phosphate <=> N-Acetyl-L-glutamate 5-semialdehyde. N-Acetyl-L-glutamate 5-semialdehyde + Orthophosphate + NADP+ <=> N-Acetyl-L-glutamate 5-phosphate + NADPH + H+ (R03443, EC 1.2.1.38). Catalysed by N-acetyl-gamma-glutamyl-phosphate reductase: argC (Poly24_25130).
(4) N-Acetyl-L-glutamate 5-semialdehyde <=> N-Acetylornithine. N-Acetylornithine + 2-Oxoglutarate <=> N-Acetyl-L-glutamate 5-semialdehyde + L-Glutamate (R02283, EC 2.6.1.11). Catalysed by acetylornithine/N-succinyldiaminopimelate aminotransferase: argD_1 (Poly24_23880).
(5) N-Acetylornithine <=> L-Ornithine. N-Acetylornithine + H2O <=> Acetate + L-Ornithine (R00669, EC 3.5.1.16). Catalysed by acetylornithine deacetylase: argE_1 (Poly24_01080), argE_2 (Poly24_54140). Alternatively: N-Acetylornithine + L-Glutamate <=> L-Ornithine + N-Acetyl-L-glutamate (R02282, EC 2.3.1.35). Catalysed by glutamate N-acetyltransferase / amino-acid N-acetyltransferase: argJ.

Lycopene biosynthesis, geranylgeranyl-PP => lycopene (module M00097, complete in this genome)
(1) Geranylgeranyl diphosphate <=> Prephytoene diphosphate. 2 Geranylgeranyl diphosphate <=> Diphosphate + Prephytoene diphosphate (R02065, EC 2.5.1.32). Catalysed by 15-cis-phytoene synthase: crtB_2 (Poly24_07930).
(2) Prephytoene diphosphate <=> 15-cis-Phytoene. Prephytoene diphosphate <=> Diphosphate + 15-cis-Phytoene (R04218, EC 2.5.1.32). Catalysed by 15-cis-phytoene synthase: crtB_2.
(3) 15-cis-Phytoene <=> 15,9'-dicis-Phytofluene. Reaction R09653.
(4) 15,9'-dicis-Phytofluene <=> 9,15,9'-tricis-zeta-Carotene. Reaction R09654.
(5) 9,15,9'-tricis-zeta-Carotene <=> 9,9'-dicis-zeta-Carotene. Reaction R09655.
(6) 9,9'-dicis-zeta-Carotene <=> 7,9,9'-tricis-Neurosporene. Reaction R09656.
(7) 7,9,9'-tricis-Neurosporene <=> 7,9,7',9'-tetracis-Lycopene. Reaction R09658.
(8) 7,9,7',9'-tetracis-Lycopene <=> Lycopene. Reaction R07512.
(9) From the product of step 2: 15-cis-Phytoene <=> all-trans-Phytofluene. 15-cis-Phytoene + Acceptor <=> all-trans-Phytofluene + Reduced acceptor (R09692, EC 1.3.99.28, 1.3.99.29, 1.3.99.31). Catalysed by phytoene desaturase: carC (Poly24_27130).
(10) all-trans-Phytofluene <=> all-trans-zeta-Carotene. all-trans-Phytofluene + Acceptor <=> all-trans-zeta-Carotene + Reduced acceptor (R04787, EC 1.3.99.28, 1.3.99.29, 1.3.99.31). Catalysed by phytoene desaturase: carC.
(11) all-trans-zeta-Carotene <=> all-trans-Neurosporene. all-trans-zeta-Carotene + Reduced acceptor + Oxygen <=> all-trans-Neurosporene + 2 H2O + Acceptor (R04798, EC 1.3.99.26, 1.3.99.28, 1.3.99.31). Catalysed by phytoene desaturase: carC.
(12) all-trans-Neurosporene <=> Lycopene. all-trans-Neurosporene + Reduced acceptor + Oxygen <=> Lycopene + Acceptor + 2 H2O (R04800, EC 1.3.99.26, 1.3.99.31). Catalysed by phytoene desaturase: carC.

Menaquinone biosynthesis, futalosine pathway (module M00930, complete in this genome)
(1) Chorismate <=> 3-[(1-Carboxyvinyl)oxy]benzoate. Chorismate <=> 3-[(1-Carboxyvinyl)oxy]benzoate + H2O (R10666, EC 4.2.1.151). Catalysed by chorismate dehydratase: mqnA (Poly24_43300).
(2) 3-[(1-Carboxyvinyl)oxy]benzoate <=> 6-Amino-6-deoxyfutalosine. S-Adenosyl-L-methionine + 3-[(1-Carboxyvinyl)oxy]benzoate + H2O <=> 6-Amino-6-deoxyfutalosine + L-Methionine + HCO3- (R10667, EC 2.5.1.120). Catalysed by aminodeoxyfutalosine synthase: mqnE_1 (Poly24_40820).
(3) 6-Amino-6-deoxyfutalosine <=> Futalosine. 6-Amino-6-deoxyfutalosine + H2O <=> Futalosine + Ammonia (R10695, EC 3.5.4.40). Catalysed by aminodeoxyfutalosine deaminase: Poly24_42920.
(4) Futalosine <=> Dehypoxanthine futalosine. Futalosine + H2O <=> Dehypoxanthine futalosine + Hypoxanthine (R08587, EC 3.2.2.26). Catalysed by futalosine hydrolase: mqnB (Poly24_16010).
(5) Dehypoxanthine futalosine <=> Cyclic dehypoxanthine futalosine. Dehypoxanthine futalosine + S-Adenosyl-L-methionine <=> Cyclic dehypoxanthine futalosine + 5'-Deoxyadenosine + L-Methionine (R08588, EC 1.21.98.1). Catalysed by cyclic dehypoxanthinyl futalosine synthase: mqnE_2 (Poly24_43290).
(6) Cyclic dehypoxanthine futalosine <=> 1,4-Dihydroxy-6-naphthoate. Cyclic dehypoxanthine futalosine <=> 1,4-Dihydroxy-6-naphthoate + Glycerone (R08589, EC 4.1.99.29). Catalysed by 5,8-dihydroxy-2-naphthoate synthase: mqnD (Poly24_16020).

Guanine ribonucleotide biosynthesis, IMP => GDP,GTP (module M00050, complete in this genome)
(1) IMP <=> Xanthosine 5'-phosphate. IMP + NAD+ + H2O <=> Xanthosine 5'-phosphate + NADH + H+ (R01130, EC 1.1.1.205). Catalysed by IMP dehydrogenase: guaB (Poly24_38900).
(2) Xanthosine 5'-phosphate <=> GMP. ATP + Xanthosine 5'-phosphate + Ammonia <=> AMP + Diphosphate + GMP (R01230, EC 6.3.5.2). Catalysed by GMP synthase (glutamine-hydrolysing): guaA (Poly24_26040). Alternatively: ATP + Xanthosine 5'-phosphate + L-Glutamine + H2O <=> AMP + Diphosphate + GMP + L-Glutamate (R01231, EC 6.3.5.2). Catalysed by GMP synthase (glutamine-hydrolysing): guaA.
(3) GMP <=> GDP. ATP + GMP <=> ADP + GDP (R00332, EC 2.7.4.8). Catalysed by guanylate kinase: gmk (Poly24_21740).
(4) GDP <=> GTP. ATP + GDP <=> ADP + GTP (R00330, EC 2.7.4.6). Catalysed by nucleoside-diphosphate kinase: ndk (Poly24_33170).

Pyrimidine ribonucleotide biosynthesis, UMP => UDP/UTP,CDP/CTP (module M00052, complete in this genome)
(1) UMP <=> UDP. ATP + UMP <=> ADP + UDP (R00158, EC 2.7.4.22). Catalysed by uridylate kinase: pyrH (Poly24_41190).
(2) UDP <=> UTP. ATP + UDP <=> ADP + UTP (R00156, EC 2.7.4.6). Catalysed by nucleoside-diphosphate kinase: ndk.
(3) UTP <=> CTP. ATP + UTP + Ammonia <=> ADP + Orthophosphate + CTP (R00571, EC 6.3.4.2). Catalysed by CTP synthase: pyrG (Poly24_06970). Alternatively: ATP + UTP + L-Glutamine + H2O <=> ADP + Orthophosphate + CTP + L-Glutamate (R00573, EC 6.3.4.2). Catalysed by CTP synthase: pyrG.
(4) CTP <=> CDP. ATP + CDP <=> ADP + CTP (R00570, EC 2.7.4.6). Catalysed by nucleoside-diphosphate kinase: ndk.

NAD biosynthesis, aspartate => quinolinate => NAD (module M00115, complete in this genome)
(1) L-Aspartate <=> Iminoaspartate. L-Aspartate + Oxygen <=> Iminoaspartate + Hydrogen peroxide (R00481, EC 1.4.3.16). Catalysed by L-aspartate oxidase: nadB (Poly24_46700).
(2) Iminoaspartate <=> Quinolinate. Quinolinate + 2 H2O + Orthophosphate <=> Iminoaspartate + Glycerone phosphate (R04292, EC 2.5.1.72). Catalysed by quinolinate synthase: nadA (Poly24_45330).
(3) Quinolinate <=> Nicotinate D-ribonucleotide. Nicotinate D-ribonucleotide + Diphosphate + CO2 <=> Quinolinate + 5-Phospho-alpha-D-ribose 1-diphosphate (R03348, EC 2.4.2.19). Catalysed by nicotinate-nucleotide pyrophosphorylase (carboxylating): nadC (Poly24_38990).
(4) Nicotinate D-ribonucleotide <=> Deamino-NAD+. ATP + Nicotinate D-ribonucleotide <=> Diphosphate + Deamino-NAD+ (R03005, EC 2.7.7.1, 2.7.7.18). Catalysed by nicotinate-nucleotide adenylyltransferase: nadD (Poly24_02480); HTH-type transcriptional regulator, transcriptional repressor of NAD biosynthesis genes: nadR (Poly24_28230).
(5) Deamino-NAD+ <=> NAD+. ATP + Deamino-NAD+ + L-Glutamine + H2O <=> AMP + Diphosphate + NAD+ + L-Glutamate (R00257, EC 6.3.5.1). Catalysed by NAD+ synthase (glutamine-hydrolysing): nadE (Poly24_09010).

Pantothenate biosynthesis, valine/L-aspartate => pantothenate (module M00119, complete in this genome)
(1) L-Valine <=> 3-Methyl-2-oxobutanoic acid. Reaction R01214 (ilvE_1, ilvE_2), as in step 5 of module M00019.
(2) 3-Methyl-2-oxobutanoic acid <=> 2-Dehydropantoate. 5,10-Methylenetetrahydrofolate + 3-Methyl-2-oxobutanoic acid + H2O <=> Tetrahydrofolate + 2-Dehydropantoate (R01226, EC 2.1.2.11). Catalysed by 3-methyl-2-oxobutanoate hydroxymethyltransferase: panB (Poly24_16640).
(3) 2-Dehydropantoate <=> (R)-Pantoate. (R)-Pantoate + NADP+ <=> 2-Dehydropantoate + NADPH + H+ (R02472, EC 1.1.1.169). Catalysed by 2-dehydropantoate 2-reductase: panE (Poly24_27090).
(4) New starting compound: L-Aspartate <=> beta-Alanine. L-Aspartate <=> beta-Alanine + CO2 (R00489, EC 4.1.1.11, 4.1.1.15). Catalysed by aspartate 1-decarboxylase: panD (Poly24_05080); glutamate decarboxylase: gadB (Poly24_02800).
(5) (R)-Pantoate + beta-Alanine <=> Pantothenate. ATP + (R)-Pantoate + beta-Alanine <=> AMP + Diphosphate + Pantothenate (R02473, EC 6.3.2.1). Catalysed by pantoate--beta-alanine ligase: panC (Poly24_46540).

Coenzyme A biosynthesis, pantothenate => CoA (module M00120, complete in this genome)
(1) Pantothenate <=> D-4'-Phosphopantothenate. ATP + Pantothenate <=> ADP + D-4'-Phosphopantothenate (R03018, EC 2.7.1.33). Catalysed by type III pantothenate kinase: coaX (Poly24_20610).
(2) D-4'-Phosphopantothenate <=> (R)-4'-Phosphopantothenoyl-L-cysteine. CTP + D-4'-Phosphopantothenate + L-Cysteine <=> CMP + Diphosphate + (R)-4'-Phosphopantothenoyl-L-cysteine (R04231, EC 6.3.2.5). Catalysed by phosphopantothenoylcysteine decarboxylase / phosphopantothenate---cysteine ligase: coaBC_2 (Poly24_47460).
(3) (R)-4'-Phosphopantothenoyl-L-cysteine <=> Pantetheine 4'-phosphate. (R)-4'-Phosphopantothenoyl-L-cysteine <=> Pantetheine 4'-phosphate + CO2 (R03269, EC 4.1.1.36). Catalysed by phosphopantothenoylcysteine decarboxylase / phosphopantothenate---cysteine ligase: coaBC_2.
(4) Pantetheine 4'-phosphate <=> Dephospho-CoA. ATP + Pantetheine 4'-phosphate <=> Diphosphate + Dephospho-CoA (R03035, EC 2.7.7.3). Catalysed by pantetheine-phosphate adenylyltransferase: coaD (Poly24_19400).
(5) Dephospho-CoA <=> CoA. ATP + Dephospho-CoA <=> ADP + CoA (R00130, EC 2.7.1.24). Catalysed by dephospho-CoA kinase: coaE (Poly24_44520).

Biotin biosynthesis, pimeloyl-ACP/CoA => biotin (module M00123, complete in this genome)
(1) Pimeloyl-[acyl-carrier protein] <=> 8-Amino-7-oxononanoate. Pimeloyl-[acyl-carrier protein] + L-Alanine <=> 8-Amino-7-oxononanoate + Acyl-carrier protein + CO2 (R10124, EC 2.3.1.47). Catalysed by 8-amino-7-oxononanoate synthase: bioF_2 (Poly24_54120).
(2) New starting compound: Pimeloyl-CoA <=> 8-Amino-7-oxononanoate. Pimeloyl-CoA + L-Alanine <=> 8-Amino-7-oxononanoate + CoA + CO2 (R03210, EC 2.3.1.47). Catalysed by 8-amino-7-oxononanoate synthase: bioF_2.
(3) 8-Amino-7-oxononanoate <=> 7,8-Diaminononanoate. S-Adenosyl-L-methionine + 8-Amino-7-oxononanoate <=> S-Adenosyl-4-methylthio-2-oxobutanoate + 7,8-Diaminononanoate (R03231, EC 2.6.1.62). Catalysed by adenosylmethionine---8-amino-7-oxononanoate aminotransferase: bioK (Poly24_06690).
(4) 7,8-Diaminononanoate <=> Dethiobiotin. ATP + 7,8-Diaminononanoate + CO2 <=> ADP + Orthophosphate + Dethiobiotin (R03182, EC 6.3.3.3). Catalysed by dethiobiotin synthetase: bioD1 (Poly24_33230).
(5) Dethiobiotin <=> Biotin. Dethiobiotin + Sulfur donor + 2 S-Adenosyl-L-methionine + 2 e- + 2 H+ <=> Biotin + 2 L-Methionine + 2 5'-Deoxyadenosine (R01078, EC 2.8.1.6). Catalysed by biotin synthase: bioB (Poly24_24400).

Assimilatory sulfate reduction, sulfate => H2S (module M00176, complete in this genome)
(1) Sulfate <=> Adenylyl sulfate. ATP + Sulfate <=> Diphosphate + Adenylyl sulfate (R00529, EC 2.7.7.4). Catalysed by bifunctional enzyme CysN/CysC: cysNC (Poly24_18200); sulfate adenylyltransferase subunit 2: cysD (Poly24_18190).
(2) Adenylyl sulfate <=> 3'-Phosphoadenylyl sulfate. ATP + Adenylyl sulfate <=> ADP + 3'-Phosphoadenylyl sulfate (R00509, EC 2.7.1.25). Catalysed by adenylylsulfate kinase: cysC (Poly24_40410); bifunctional enzyme CysN/CysC: cysNC.
(3) 3'-Phosphoadenylyl sulfate <=> Sulfite. Thioredoxin + 3'-Phosphoadenylyl sulfate <=> Thioredoxin disulfide + Sulfite + Adenosine 3',5'-bisphosphate (R02021, EC 1.8.4.8). Catalysed by phosphoadenosine phosphosulfate reductase: cysH (Poly24_11520).
(4) Sulfite <=> Hydrogen sulfide. Hydrogen sulfide + 3 NADP+ + 3 H2O <=> Sulfite + 3 NADPH + 3 H+ (R00858, EC 1.8.1.2). Catalysed by sulfite reductase (NADPH) flavoprotein alpha-component: cysJ (Poly24_37300). Alternatively: Hydrogen sulfide + 6 Oxidized ferredoxin + 3 H2O <=> Sulfite + 6 Reduced ferredoxin + 6 H+ (R00859, EC 1.8.7.1). Catalysed by sulfite reductase (ferredoxin): cysI (Poly24_07570), sir (Poly24_35800).

Molybdenum cofactor biosynthesis, GTP => molybdenum cofactor (module M00880, complete in this genome)
(1) GTP <=> (8S)-3',8-Cyclo-7,8-dihydroguanosine 5'-triphosphate. GTP + S-Adenosyl-L-methionine + Reduced acceptor <=> (8S)-3',8-Cyclo-7,8-dihydroguanosine 5'-triphosphate + 5'-Deoxyadenosine + L-Methionine + Acceptor (R09394, EC 4.1.99.22). Catalysed by GTP 3',8-cyclase: moaA (Poly24_05340).
(2) (8S)-3',8-Cyclo-7,8-dihydroguanosine 5'-triphosphate <=> Precursor Z. (8S)-3',8-Cyclo-7,8-dihydroguanosine 5'-triphosphate + H2O <=> Precursor Z + Diphosphate (R11372, EC 4.6.1.17). Catalysed by cyclic pyranopterin monophosphate synthase: moaC (Poly24_39240).
(3) Precursor Z <=> Molybdopterin. Precursor Z + 2 Thiocarboxy-[sulfur-carrier protein] <=> Molybdopterin + 2 Sulfur-carrier protein (R09395, EC 2.8.1.12). Catalysed by molybdopterin synthase catalytic subunit: moaE (Poly24_10470).
(4) Molybdopterin <=> Adenylated molybdopterin. ATP + Molybdopterin <=> Diphosphate + Adenylated molybdopterin (R09726, EC 2.7.7.75). Catalysed by molybdopterin adenylyltransferase: mog (Poly24_41070).
(5) Adenylated molybdopterin <=> Molybdoenzyme molybdenum cofactor. Adenylated molybdopterin + Molybdate <=> Molybdoenzyme molybdenum cofactor + AMP + H2O (R09735, EC 2.10.1.1). Catalysed by molybdopterin molybdotransferase: moeA (Poly24_53690).

Adenine ribonucleotide biosynthesis, IMP => ADP,ATP (module M00049, complete in this genome)
(1) IMP <=> N6-(1,2-Dicarboxyethyl)-AMP. GTP + IMP + L-Aspartate <=> GDP + Orthophosphate + N6-(1,2-Dicarboxyethyl)-AMP (R01135, EC 6.3.4.4). Catalysed by adenylosuccinate synthase: purA (Poly24_37910).
(2) N6-(1,2-Dicarboxyethyl)-AMP <=> AMP. N6-(1,2-Dicarboxyethyl)-AMP <=> Fumarate + AMP (R01083, EC 4.3.2.2). Catalysed by adenylosuccinate lyase: purB.
(3) AMP <=> ADP. ATP + AMP <=> 2 ADP (R00127, EC 2.7.4.3). Catalysed by adenylate kinase: adk_1 (Poly24_15690), adk_2 (Poly24_46850).
(4) ADP <=> ATP. ATP + NDP <=> ADP + Nucleoside triphosphate (R00331, EC 2.7.4.6). Catalysed by nucleoside-diphosphate kinase: ndk.

CMP-KDO biosynthesis, ribulose-5P => CMP-KDO (module M00063, complete in this genome)
(1) D-Ribulose 5-phosphate <=> D-Arabinose 5-phosphate. D-Arabinose 5-phosphate <=> D-Ribulose 5-phosphate (R01530, EC 5.3.1.13). Catalysed by arabinose-5-phosphate isomerase: kdsD (Poly24_21180).
(2) D-Arabinose 5-phosphate <=> 3-Deoxy-D-manno-octulosonate 8-phosphate. 3-Deoxy-D-manno-octulosonate 8-phosphate + Orthophosphate <=> Phosphoenolpyruvate + D-Arabinose 5-phosphate + H2O (R03254, EC 2.5.1.55). Catalysed by 2-dehydro-3-deoxyphosphooctonate aldolase (KDO 8-P synthase): kdsA (Poly24_19080).
(3) 3-Deoxy-D-manno-octulosonate 8-phosphate <=> 3-Deoxy-D-manno-octulosonate. 3-Deoxy-D-manno-octulosonate 8-phosphate + H2O <=> 3-Deoxy-D-manno-octulosonate + Orthophosphate (R03350, EC 3.1.3.45). Catalysed by 3-deoxy-D-manno-octulosonate 8-phosphate phosphatase (KDO 8-P phosphatase): Poly24_21170.
(4) 3-Deoxy-D-manno-octulosonate <=> CMP-3-deoxy-D-manno-octulosonate. CTP + 3-Deoxy-D-manno-octulosonate <=> Diphosphate + CMP-3-deoxy-D-manno-octulosonate (R03351, EC 2.7.7.38). Catalysed by 3-deoxy-manno-octulosonate cytidylyltransferase (CMP-KDO synthetase): kpsU (Poly24_09920).

Glycine cleavage system (module M00621, complete in this genome)
(1) Glycine + Lipoylprotein <=> [Protein]-S8-aminomethyldihydrolipoyllysine + CO2 (R03425, EC 1.4.4.2). Catalysed by glycine cleavage system P protein (glycine dehydrogenase): gcvP (Poly24_49420).
(2) [Protein]-S8-aminomethyldihydrolipoyllysine + Tetrahydrofolate <=> Dihydrolipoylprotein + 5,10-Methylenetetrahydrofolate + Ammonia (R04125, EC 2.1.2.10). Catalysed by glycine cleavage system T protein (aminomethyltransferase): gcvT (Poly24_53710).
(3) Dihydrolipoylprotein <=> Lipoylprotein. Dihydrolipoylprotein + NAD+ <=> Lipoylprotein + NADH + H+ (R03815, EC 1.8.1.4). Catalysed by dihydrolipoyl dehydrogenase: lpdA, lpd.
(4) From the substrate of step 2: Glycine + Tetrahydrofolate <=> Ammonia + 5,10-Methylenetetrahydrofolate. Glycine + Tetrahydrofolate + NAD+ <=> 5,10-Methylenetetrahydrofolate + Ammonia + CO2 + NADH + H+ (R01221, EC 1.4.1.27). Catalysed by glycine cleavage system P protein (glycine dehydrogenase): gcvP; dihydrolipoyl dehydrogenase: lpdA, lpd; glycine cleavage system T protein (aminomethyltransferase): gcvT; glycine cleavage system H protein: gcvH_1 (Poly24_09340), gcvH_2 (Poly24_53720).

Leucine biosynthesis, 2-oxoisovalerate => 2-oxoisocaproate (module M00432, complete in this genome)
(1) 3-Methyl-2-oxobutanoic acid + Acetyl-CoA <=> alpha-Isopropylmalate. alpha-Isopropylmalate + CoA <=> Acetyl-CoA + 3-Methyl-2-oxobutanoic acid + H2O (R01213, EC 2.3.3.13). Catalysed by 2-isopropylmalate synthase: leuA_1 (Poly24_04040), leuA_2 (Poly24_32130).
(2) alpha-Isopropylmalate => (2R,3S)-3-Isopropylmalate. alpha-Isopropylmalate <=> 2-Isopropylmaleate + H2O (R03968, EC 4.2.1.33). Catalysed by 3-isopropylmalate/(R)-2-methylmalate dehydratase large subunit: leuC1 (Poly24_46560); 3-isopropylmalate/(R)-2-methylmalate dehydratase small subunit: leuD (Poly24_46570). Then: (2R,3S)-3-Isopropylmalate <=> 2-Isopropylmaleate + H2O (R04001, EC 4.2.1.33). Catalysed by 3-isopropylmalate/(R)-2-methylmalate dehydratase large subunit: leuC1; 3-isopropylmalate/(R)-2-methylmalate dehydratase small subunit: leuD.
(3) (2R,3S)-3-Isopropylmalate <=> 4-Methyl-2-oxopentanoate. (2R,3S)-3-Isopropylmalate + NAD+ <=> (2S)-2-Isopropyl-3-oxosuccinate + NADH + H+ (R04426, EC 1.1.1.85). Catalysed by 3-isopropylmalate dehydrogenase: leuB (Poly24_37940). Then: 4-Methyl-2-oxopentanoate + CO2 <=> (2S)-2-Isopropyl-3-oxosuccinate (R01652). Non-enzymatic.

Fatty acid biosynthesis, initiation (module M00082, complete in this genome)
(1) Acetyl-CoA <=> Malonyl-CoA. ATP + Acetyl-CoA + HCO3- <=> ADP + Orthophosphate + Malonyl-CoA (R00742, EC 6.4.1.2). Catalysed by acetyl-CoA carboxylase, biotin carboxylase subunit: accC (Poly24_35400); acetyl-CoA carboxylase carboxyl transferase subunit alpha: accA (Poly24_04260); acetyl-CoA carboxylase carboxyl transferase subunit beta: accD (Poly24_51940); acetyl-CoA carboxylase biotin carboxyl carrier protein: accB (Poly24_35410).
(2) Malonyl-CoA <=> Malonyl-[acyl-carrier protein]. Malonyl-CoA + Acyl-carrier protein <=> CoA + Malonyl-[acyl-carrier protein] (R01626, EC 2.3.1.39). Catalysed by [acyl-carrier-protein] S-malonyltransferase: fabD (Poly24_02640).
(3) From the substrate of step 1: Acetyl-CoA <=> Acetyl-[acyl-carrier protein]. Reaction R01624.
(4) Acetyl-[acyl-carrier protein] + Malonyl-[acyl-carrier protein] <=> Acetoacetyl-[acp]. Reaction R04355 (fabF_1, fabF_2, fabF_3, fabF_4, fabF_5, fabF_6, fabF_7), as in step 1 of module M00083.
Alternative to steps 3-4: Acetyl-CoA + Malonyl-[acyl-carrier protein] <=> Acetoacetyl-[acp]. Acetyl-CoA + Malonyl-[acyl-carrier protein] <=> Acetoacetyl-[acp] + CoA + CO2 (R10707, EC 2.3.1.180). Catalysed by 3-oxoacyl-[acyl-carrier-protein] synthase III: fabH_1 (Poly24_10530), fabH_4 (Poly24_49050).

dTDP-L-Rha biosynthesis, Glc-1P => dTDP-L-Rha (module M00793, complete in this genome)
(1) D-Glucose 1-phosphate <=> dTDP-glucose. dTTP + D-Glucose 1-phosphate <=> Diphosphate + dTDP-glucose (R02328, EC 2.7.7.24). Catalysed by glucose-1-phosphate thymidylyltransferase: rmlA1 (Poly24_32620).
(2) dTDP-glucose <=> dTDP-4-oxo-6-deoxy-D-glucose. dTDP-glucose <=> dTDP-4-oxo-6-deoxy-D-glucose + H2O (R06513, EC 4.2.1.46). Catalysed by dTDP-glucose 4,6-dehydratase: rffG_2 (Poly24_25690).
(3) dTDP-4-oxo-6-deoxy-D-glucose <=> dTDP-4-dehydro-beta-L-rhamnose (R06514, EC 5.1.3.13). Catalysed by dTDP-4-dehydrorhamnose 3,5-epimerase: rfbC (Poly24_13320).
(4) dTDP-4-dehydro-beta-L-rhamnose <=> dTDP-L-rhamnose. dTDP-L-rhamnose + NADP+ <=> dTDP-4-dehydro-beta-L-rhamnose + NADPH + H+ (R02777, EC 1.1.1.133). Catalysed by dTDP-4-dehydrorhamnose reductase: rmlD_2 (Poly24_33870).

Phenylalanine biosynthesis, chorismate => phenylpyruvate => phenylalanine (module M00024, complete in this genome)
(1) Chorismate <=> Prephenate (R01715, EC 5.4.99.5). Catalysed by chorismate mutase: aroH (Poly24_46490); chorismate mutase / prephenate dehydratase: pheA (Poly24_22960).
(2) Prephenate <=> Phenylpyruvate. Prephenate <=> Phenylpyruvate + H2O + CO2 (R01373, EC 4.2.1.51). Catalysed by chorismate mutase / prephenate dehydratase: pheA.
(3) Phenylpyruvate <=> L-Phenylalanine. L-Phenylalanine + 2-Oxoglutarate <=> Phenylpyruvate + L-Glutamate (R00694, EC 2.6.1.1, 2.6.1.57, 2.6.1.9). Catalysed by aspartate aminotransferase: Poly24_55340; histidinol-phosphate aminotransferase: hisC; aromatic-amino-acid transaminase: aspC (Poly24_46130).

Proline biosynthesis, glutamate => proline (module M00015, complete in this genome)
(1) L-Glutamate <=> L-Glutamyl 5-phosphate. ATP + L-Glutamate <=> ADP + L-Glutamyl 5-phosphate (R00239, EC 2.7.2.11). Catalysed by glutamate 5-kinase: proB (Poly24_38210).
(2) L-Glutamyl 5-phosphate <=> L-Glutamate 5-semialdehyde. L-Glutamate 5-semialdehyde + Orthophosphate + NADP+ <=> L-Glutamyl 5-phosphate + NADPH + H+ (R03313, EC 1.2.1.41). Catalysed by glutamate-5-semialdehyde dehydrogenase: proA_1 (Poly24_10850).
(3) L-Glutamate 5-semialdehyde <=> (S)-1-Pyrroline-5-carboxylate. L-Glutamate 5-semialdehyde <=> (S)-1-Pyrroline-5-carboxylate + H2O (R03314). Non-enzymatic.
(4) (S)-1-Pyrroline-5-carboxylate <=> L-Proline. L-Proline + NADP+ <=> (S)-1-Pyrroline-5-carboxylate + NADPH + H+ (R01251, EC 1.5.1.2). Catalysed by pyrroline-5-carboxylate reductase: proC (Poly24_19540).

Phosphatidylcholine (PC) biosynthesis, PE => PC (module M00091, complete in this genome)
(1) Phosphatidylethanolamine <=> Phosphatidyl-N-methylethanolamine. S-Adenosyl-L-methionine + Phosphatidylethanolamine <=> S-Adenosyl-L-homocysteine + Phosphatidyl-N-methylethanolamine (R02056, EC 2.1.1.17). Catalysed by phosphatidylethanolamine/phosphatidyl-N-methylethanolamine N-methyltransferase: Poly24_38400, ycgJ_2 (Poly24_46680).
